One subsystem of 1101_or_mb1_mdr_rdr_dp_mb2_lib_bz_fix (JorgeAEP/JorgeEspejel_MasterThesis), a genome-scale metabolic model of an organism or community that the file does not name: 6 reactions and 5 genes.
The model file names no subsystems; reactions are grouped by the subsystem or pathway that their identifiers have in BiGG, VMH, KEGG or MetaCyc, so a group may be only a fragment of its pathway.

reaction | equation | compartment | EC | gene rule | PMID
Acetolactate decarboxylase | (S)-2-Acetolactate + H+ -> R Acetoin + CO2 | cytosol | 4.1.1.5 | HAOEBK_00765 | -
Acetate CoA ligase AMP-forming | Acetate + ATP -> Acetyl adenylate + Diphosphate | cytosol | - | HAOEBK_05556 | -
Acetyl adenylate CoA ligase AMP-forming | Coenzyme A + Acetyl adenylate <-> Acetyl-CoA + AMP | cytosol | - | HAOEBK_05556 | -
Aldose 1-epimerase | Alpha D-glucose <-> D-Glucose | cytosol | 5.1.3.3 | HAOEBK_05678 | -
Salicylate NADH oxygen oxidoreductase 1-hydroxylating | 2 H+ + Nicotinamide adenine dinucleotide - reduced + O2 + Salicylate -> CO2 + H2O + Nicotinamide adenine dinucleotide + Catechol | cytosol | - | HAOEBK_04366 | -
Catechol oxygen 2 3-oxidoreductasedecyclizing | Catechol + O2 -> 2-Hydroxymuconate semialdehyde | cytosol | - | HAOEBK_03080 | -

Subsystem: Carbohydrate Metabolism